One subsystem of Serinicoccus-marinus (paromita98/RECONSTRUCTION-OF-GENOME-SCALE-METABOLIC-MODEL), a genome-scale metabolic model of Serinicoccus marinus: 16 reactions and 1 gene.

- H2O + Lactose-6-phosphate -> Phosphate + LACT in the cytosol. glycosyl hydrolase family 35 protein (EC 3.2.1.23), encoded by NZ_CP043808_1_1157608_1158999.
- H2O + LACT -> D-Glucose + Galactose in the cytosol. Lactose galactohydrolase (EC 3.2.1.23), encoded by NZ_CP043808_1_1157608_1158999.
- H2O + LACT -> Galactose + ALPHA-D-GLUCOSE in the cytosol. Lactose galactohydrolase (EC 3.2.1.23), encoded by NZ_CP043808_1_1157608_1158999.
- H2O + LACT -> beta D-Galactose + ALPHA-D-GLUCOSE in the cytosol. Lactose galactohydrolase (EC 3.2.1.23), encoded by NZ_CP043808_1_1157608_1158999.
- H2O + LACT -> beta-D-Glucose + beta D-Galactose in the cytosol. Lactase (EC 3.2.1.23), encoded by NZ_CP043808_1_1157608_1158999.
- H2O + LacCer -> Glucocerebroside + beta D-Galactose in the cytosol. beta-D-Galactosyl-1,4-beta-D-glucosylceramide galactohydrolase (EC 3.2.1.23), encoded by NZ_CP043808_1_1157608_1158999.
- H2O + 3-Ketolactose -> beta-D-Glucose + 3-Keto-beta-D-galactose in the cytosol. 3-Ketolactose galactohydrolase (EC 3.2.1.23), encoded by NZ_CP043808_1_1157608_1158999.
- H2O + GA1 -> Galactose + GA2 in the cytosol. Gal-beta1->3GalNAc-beta1->4Gal-beta1->4Glc-beta1->1'Cer galactohydrolase (EC 3.2.1.23), encoded by NZ_CP043808_1_1157608_1158999.
- H2O + GM1 <-> Galactose + GM2 in the cytosol. glycosyl hydrolase family 35 protein (EC 3.2.1.23), encoded by NZ_CP043808_1_1157608_1158999.
- H2O + LacCer -> Galactose + Glucocerebroside in the cytosol. beta-D-Galactosyl-1,4-beta-D-glucosylceramide galactohydrolase (EC 3.2.1.23), encoded by NZ_CP043808_1_1157608_1158999.
- H2O + GM1 -> Galactose + GM2 in the cytosol. D-Galactosyl-N-acetyl-D-galactosaminyl-(N-acetylneuraminyl)-D- galactosyl-D-glucosylceramide galactohydrolase (EC 3.2.1.23), encoded by NZ_CP043808_1_1157608_1158999.
- H2O + LacCer -> Glucocerebroside + alpha-D-Galactose in the cytosol. R06099 (EC 3.2.1.23), encoded by NZ_CP043808_1_1157608_1158999.
- H2O + GM1 -> beta D-Galactose + GM2 in the cytosol. D-Galactosyl-N-acetyl-D-galactosaminyl-(N-acetylneuraminyl)-D- galactosyl-D-glucosylceramide galactohydrolase (EC 3.2.1.23), encoded by NZ_CP043808_1_1157608_1158999.
- H2O + GM1 -> GM2 + alpha-D-Galactose in the cytosol. D-Galactosyl-N-acetyl-D-galactosaminyl-(N-acetylneuraminyl)-D- galactosyl-D-glucosylceramide galactohydrolase (EC 3.2.1.23), encoded by NZ_CP043808_1_1157608_1158999.
- H2O + GA1 -> beta D-Galactose + GA2 in the cytosol. Gal-beta1->3GalNAc-beta1->4Gal-beta1->4Glc-beta1->1'Cer galactohydrolase (EC 3.2.1.23), encoded by NZ_CP043808_1_1157608_1158999.
- H2O + GA1 -> GA2 + alpha-D-Galactose in the cytosol. Gal-beta1->3GalNAc-beta1->4Gal-beta1->4Glc-beta1->1'Cer galactohydrolase (EC 3.2.1.23), encoded by NZ_CP043808_1_1157608_1158999.

Subsystem: xyloglucan degradation II (exoglucanase)